Tryptophan metabolism in Salmonella enterica subsp enterica serovar Newport str CVM 37978
Subsystem of AGORA2 Salmonella enterica subsp enterica serovar Newport str CVM 37978, a genome-scale metabolic model of Salmonella enterica subsp enterica serovar Newport str CVM 37978, version 2.01. It holds 16 reactions and 26 genes.

1. 5-Hydroxy-L-Tryptophan Decarboxy-Lyase, EC 4.1.1.28
   5-hydroxy-L-tryptophan + H+ -> CO2 + Serotonin  (cytosol)
   Genes: SEEN978_RS33390 or WP_001005548.1

2. 5-Hydroxykynurenamine Decarboxy-Lyase, EC 4.1.1.28
   5-hydroxykynurenine + H+ -> 5-Hydroxykynurenamine + CO2  (cytosol)
   Genes: SEEN978_RS33390 or WP_001005548.1

3. Acetyl Coenzyme A C-Acetyltransferase, EC 2.3.1.9
   2 Acetyl-CoA <-> Acetoacetyl-CoA + CoA  (cytosol)
   Genes: (SEEN978_RS43430 or WP_000438778.1 or WP_001248131.1 or SEEN978_RS45975) or (SEEN978_RS43430 or SEEN978_RS26375 or WP_000665980.1 or SEEN978_RS45975)

4. anthranilate synthase, EC 4.1.3.27
   chorismate + L-glutamine -> anthranilate + L-glutamate + H+ + Pyruvate  (cytosol)
   Genes: 858310.3.3678_1.peg or 858310.3.3679_2_5.peg

5. anthranilate phosphoribosyltransferase, EC 2.4.2.18
   anthranilate + 5-Phospho-alpha-D-ribose 1-diphosphate -> Diphosphate + N-(5-Phospho-D-ribosyl)anthranilate  (cytosol)
   Genes: 858310.3.3679_2_5.peg

6. phosphoribosylanthranilate isomerase, EC 5.3.1.24
   N-(5-Phospho-D-ribosyl)anthranilate <-> 1-(2-Carboxyphenylamino)-1-deoxy-D-ribulose 5-phosphate  (cytosol)
   Genes: 858310.3.3680_9_6.peg

7. indole-3-glycerol-phosphate synthase, EC 4.1.1.48
   1-(2-Carboxyphenylamino)-1-deoxy-D-ribulose 5-phosphate + H+ -> C-(3-Indolyl)-glycerol 3-phosphate + CO2 + H2O  (cytosol)
   Genes: 858310.3.3680_9_6.peg

8. tryptophan synthase (indoleglycerol phosphate), EC 4.2.1.20
   C-(3-Indolyl)-glycerol 3-phosphate + L-serine -> Glyceraldehyde 3-phosphate + H2O + L-tryptophan  (cytosol)
   Genes: 858310.3.3681_11.peg or 858310.3.3682_10.peg

9. (1S,2R)-1-C-(indol-3-yl)glycerol 3-phosphate, EC 4.2.1.20
   C-(3-Indolyl)-glycerol 3-phosphate <-> Glyceraldehyde 3-phosphate + Indole  (cytosol)
   Genes: (SEEN978_RS41650 and SEEN978_RS41655) or SEEN978_RS30480

10. tryptophan synthase (indole), EC 4.2.1.122, 4.2.1.20
   Indole + L-serine -> H2O + L-tryptophan  (cytosol)
   Genes: (SEEN978_RS41650 and SEEN978_RS41655) or SEEN978_RS30480

11. L-Tryptophan Decarboxy-Lyase, EC 4.1.1.28
   H+ + L-tryptophan -> CO2 + Tryptamine  (cytosol)
   Genes: SEEN978_RS33390 or WP_001005548.1

12. anthranilate synthase 2, EC 4.1.3.27
   chorismate + Ammonium -> anthranilate + H2O + H+ + Pyruvate  (cytosol)
   Genes: (SEEN978_RS41640 and SEEN978_RS41635) or (WP_000052223.1 or SEEN978_RS30460)

13. 5-(2-Formylethyl)-4,6-dihydroxypicolinate: NADP+ Oxidoreductase
   5-(beta-Formylethyl)-4,6-dihydroxypicolinate + H2O + NADP+ <-> 5-(beta-Carboxyethyl)-4,6-dihydroxypicolinate + 2 H+ + NADPH  (cytosol)
   Genes: WP_000799940.1 or WP_001289141.1 or SEEN978_RS45570

14. 5-(2-Formylethyl)-4,6-dihydroxypicolinate: NAD+ Oxidoreductase
   5-(beta-Formylethyl)-4,6-dihydroxypicolinate + H2O + NAD+ <-> 5-(beta-Carboxyethyl)-4,6-dihydroxypicolinate + 2 H+ + NADH  (cytosol)
   Genes: SEEN978_RS45570 or WP_000799940.1 or WP_001289141.1

15. Catalase, EC 1.11.1.6
   2 3-hydroxyanthranilate + 4 O2 -> Cinnavalininate + 2 Hydrogen peroxide + 4 H+ + 2 superoxide  (cytosol)
   Genes: SEEN978_RS43845 or SEEN978_RS33330

16. Picolinic Acid Decarboxylase, EC 4.1.1.45
   cis,cis-2-amino-3-(3-oxoprop-1-enyl)but-2-enedioate + H+ -> 2-aminomuconate 6-semialdehyde(1-) + CO2  (cytosol)
   Genes: WP_001265689.1